Glycerol and Glycerol-3-phosphate Uptake and Utilization in Mycoplasmopsis pulmonis UAB CTIP
Subsystem of Mycoplasma_pulmonis_UAB_CTIP_SEED_model (yw595/SEED), a genome-scale metabolic model of Mycoplasmopsis pulmonis UAB CTIP. It holds 6 reactions and 4 genes.
The model file names no subsystems; reactions are grouped by the subsystem or pathway that their identifiers have in BiGG, VMH, KEGG or MetaCyc, so a group may be only a fragment of its pathway.

1. ATP:glycerol 3-phosphotransferase (rxn00615), EC 2.7.1.30
   ATP + Glycerol <-> ADP + Glycerol-3-phosphate  (cytosol)
   Genes: peg.221

2. sn-Glycerol-3-phosphate:NAD+ 2-oxidoreductase (rxn00611), EC 1.1.1.8
   NAD + Glycerol-3-phosphate <-> NADH + H+ + Glycerone-phosphate  (cytosol)
   Genes: peg.124

3. sn-Glycerol-3-phosphate:NADP+ 2-oxidoreductase (rxn00612), EC 1.1.1.94
   NADP + Glycerol-3-phosphate <-> NADPH + H+ + Glycerone-phosphate  (cytosol)
   Genes: peg.124

4. sn-Glycerol-3-phosphate:(acceptor) 2-oxidoreductase (rxn00616), EC 1.1.99.5
   FAD + Glycerol-3-phosphate <-> Glycerone-phosphate + FADH2  (cytosol)
   Genes: peg.264

5. sn-Glycero-3-phosphocholine glycerophosphohydrolase (rxn00758), EC 3.1.4.46
   H2O + Glycerophosphocholine <-> Glycerol-3-phosphate + Choline  (cytosol)
   Genes: peg.263

6. sn-Glycero-3-phosphoethanolamine glycerophosphohydrolase (rxn01073), EC 3.1.4.46
   H2O + Glycerophosphoethanolamine <-> Glycerol-3-phosphate + Aminoethanol  (cytosol)
   Genes: peg.263

Genes: peg.221, peg.124, peg.263, peg.264